Fatty acid elongation in Bifidobacterium animalis subsp. lactis (strain DSM 10140 / JCM 10602 / LMG 18314)
Subsystem of Path2Models BMID000000141294, a genome-scale metabolic model of Bifidobacterium animalis subsp. lactis (strain DSM 10140 / JCM 10602 / LMG 18314). It holds 1 reaction and 4 genes.
The model assigns no subsystems; reactions are grouped by the KEGG pathway of their KEGG reaction, so a group may be only a fragment of its pathway. Arrows are two-way because the pipeline did not curate directions.

- H2O + palmitoyl-CoA <-> H(+) + palmitate + CoA in the intracellular. Palmitoyl-CoA hydrolase (EC 3.1.2.2, 3.1.2.22), encoded by BALAT_RS02500 [Balat_0502] or BALAT_RS03360 [Balat_0678] or BALAT_RS03805 [Balat_0771] or BALAT_RS06960 [Balat_1406]. KEGG R01274.

Genes: BALAT_RS02500, BALAT_RS03360, BALAT_RS03805, BALAT_RS06960